One subsystem of Path2Models BMID000000142030, a genome-scale metabolic model of Prochlorococcus marinus (strain MIT 9515): 2 reactions and 2 genes.
The model assigns no subsystems; reactions are grouped by the KEGG pathway of their KEGG reaction, so a group may be only a fragment of its pathway. Arrows are two-way because the pipeline did not curate directions.

1. D-Ribulose-5-phosphate 3-epimerase, EC 5.1.3.1
   D-xylulose 5-phosphate(2-) <-> D-ribulose 5-phosphate(2-)  (intracellular)
   Genes: rpe [P9515_08171]
   KEGG R01529

2. UDP-glucose:NAD+ 6-oxidoreductase, EC 1.1.1.22
   H2O + UDP-D-glucose(2-) + 2 NAD(+) <-> 3 H(+) + 2 NADH(2-) + UDP-alpha-D-glucuronate(3-)  (intracellular)
   Genes: P9515_RS06850 [P9515_14211]
   KEGG R00286

Subsystem: Pentose and glucuronate interconversions